Path2Models BMID000000141547: Xylene degradation
Organism: Bacillus subtilis subsp. subtilis str. RO-NN-1
1 reaction and 1 gene.
The model assigns no subsystems; reactions are grouped by the KEGG pathway of their KEGG reaction, so a group may be only a fragment of its pathway. Arrows are two-way because the pipeline did not curate directions.

1. 2-Hydroxy-5-methyl-cis,cis-muconate 2-Oxo-5-methyl-cis-muconate isomerase (MNXR30526_i), EC 5.3.2.-
   2-Hydroxy-5-methyl-cis,cis-muconate <-> 5-methyl-2-oxo-3-hexene-1,6-dioate  (intracellular)
   Genes: I33_3900
   KEGG R05389